One subsystem of new_model_v3 (LewisLabUCSD/celegans_reconciliation), a genome-scale metabolic model of an organism or community that the file does not name: 11 reactions and 34 genes.

- S-Adenosyl-L-methionine + Histone-L-Lysine -> H+ + S-Adenosyl-L-homocysteine + Histone N6-methyl-L-lysine in the cytosol. S-adenosyl-L-methionine:histone-L-lysine N6-methyltransferase, encoded by (T26A5.76 or T12F5.4 or (C43E11.3 or T26A5.72) or C26E6.9 or R05D3.11 or T26A5.71 or R06A4.7 or C26E6.93 or (Y39G10AR.18 or F54F7.7 or W06D11.4 or F55G7.2 or ZC53.6) or C32D5.5 or T26A5.7) or (T26A5.73 or T26A5.75 or C26E6.91 or C41G7.4 or Y108F1.3 or C49F5.2).
- S-Adenosyl-L-methionine + Histone N6-methyl-L-lysine -> H+ + S-Adenosyl-L-homocysteine + Histone N6,N6-dimethyl-L-lysine in the cytosol. S-adenosyl-L-methionine:histone-L-lysine N6-methyltransferase (acting on monomethylated residues), encoded by (T26A5.76 or T12F5.4 or (C43E11.3 or T26A5.72) or C26E6.9 or R05D3.11 or T26A5.71 or R06A4.7 or C26E6.93 or (Y39G10AR.18 or F54F7.7 or W06D11.4 or F55G7.2 or ZC53.6) or C32D5.5 or T26A5.7) or (T26A5.73 or T26A5.75 or C26E6.91 or C41G7.4 or Y108F1.3 or C49F5.2).
- S-Adenosyl-L-methionine + Histone N6,N6-dimethyl-L-lysine -> H+ + S-Adenosyl-L-homocysteine + Histone N6,N6,N6-trimethyl-L-lysine in the cytosol. S-adenosyl-L-methionine:histone-L-lysine N6-methyltransferase (acting on dimethylated residues), encoded by (T26A5.76 or T12F5.4 or (C43E11.3 or T26A5.72) or C26E6.9 or R05D3.11 or T26A5.71 or R06A4.7 or C26E6.93 or (Y39G10AR.18 or F54F7.7 or W06D11.4 or F55G7.2 or ZC53.6) or C32D5.5 or T26A5.7) or (T26A5.73 or T26A5.75 or C26E6.91 or C41G7.4 or Y108F1.3 or C49F5.2).
- Histone N6,N6,N6-trimethyl-L-lysine -> in the cytosol. Protein N6,N6,N6-trimethyl-L-lysine demand, encoded by NA.
- 2-Oxoglutarate + O2 + Histone N6,N6-dimethyl-L-lysine -> CO2 + Histone N6-methyl-L-lysine + Succinate + Formaldehyde in the cytosol. protein-N6,N6-dimethyl-L-lysine,2-oxoglutarate:oxygen oxidoreductase, encoded by T26A5.5.
- 2-Oxoglutarate + O2 + Histone N6-methyl-L-lysine -> CO2 + Histone-L-Lysine + Succinate + Formaldehyde in the cytosol. protein-N6-methyl-L-lysine,2-oxoglutarate:oxygen oxidoreductase, encoded by T26A5.5.
- Acetyl-CoA + Histone-L-Lysine <-> H+ + CoA + Histone N6-acetyl-L-lysine in the cytosol. Acetyl-CoA:histone acetyltransferase, encoded by ((C49F5.5 or R10E11.1) or R07B5.9 or VC5.4 or T20B5.3 or M03C11.4 or ZK863.3 or K03D10.3 or Y47G6A.6) or C34B7.4.
- Histone N6-acetyl-L-lysine -> in the cytosol. acetylhistone sink, encoded by NA.
- Histone-L-Lysine -> in the cytosol. non-methylated histone sink, encoded by NA.
- Histone N6-methyl-L-lysine -> in the cytosol. methylated histone sink, encoded by NA.
- Histone N6,N6-dimethyl-L-lysine -> in the cytosol. Protein N6,N6-dimethyl-L-lysine sink, encoded by NA.

Subsystem: Histone modification